One subsystem of ec042 (PaulineGHG/aucomana), a genome-scale metabolic model of an organism or community that the file does not name: 5 reactions and 10 genes.

1. methylmalonyl-CoA mutase
   (R)-methylmalonyl-CoA ⇌ succinyl-CoA  (cytosol)
   Genes: EC042_3126

2. 3-hydroxypropionate dehydrogenase (NADP+)
   3-oxopropanoate + NADPH + H+ → NADP+ + 3-hydroxypropanoate  (cytosol)
   Genes: EC042_1083

3. carbonic anhydrase
   hydrogencarbonate + H+ ⇌ CO2 + H2O  (cytosol)
   Genes: (EC042_0125) or (EC042_0037) or (EC042_1263) or (EC042_0376)

4. biotin carboxylase (acetyl-CoA carboxylase subunit A)
   a [biotin carboxyl-carrier-protein dimer]-N6-biotinyl-L-lysine + hydrogencarbonate + ATP → phosphate + a [carboxyl-carrier protein dimer]-N6-carboxybiotinyl-L-lysine + ADP + H+  (cytosol)
   Genes: EC042_3539

5. acetyl-coenzyme A carboxylase carboxyl transferase beta subunit
   acetyl-CoA + a [carboxyl-carrier protein dimer]-N6-carboxybiotinyl-L-lysine → malonyl-CoA + a [biotin carboxyl-carrier-protein dimer]-N6-biotinyl-L-lysine  (cytosol)
   Genes: (EC042_2557) or (EC042_0183) or (EC042_2560) or (EC042_3539)

Genes: EC042_3539, EC042_3126, EC042_1083, EC042_2557, EC042_0183, EC042_2560, EC042_0125, EC042_0037, EC042_1263, EC042_0376

Subsystem: 3-hydroxypropanoate cycle